Lactobacillus rhamnosus strain Lrh17 (Tjmoutinho/Lactobacillus): Glycine, serine and threonine metabolism
Organism: Lacticaseibacillus rhamnosus
20 reactions and 22 genes.
The model file names no subsystems; reactions are grouped by the subsystem or pathway that their identifiers have in BiGG, VMH, KEGG or MetaCyc, so a group may be only a fragment of its pathway.

1. ATP:L-aspartate 4-phosphotransferase (rxn00337_c), EC 2.7.2.4
   ATP + L-Aspartate <-> ADP + 4-Phospho-L-aspartate  (cytosol)
   Genes: 47715_._165_._peg_._1343 or 47715_._165_._peg_._34

2. L-Aspartate-4-semialdehyde:NADP+ oxidoreductase (phosphorylating) (rxn01643_c), EC 1.2.1.11
   NADPH + H+ + 4-Phospho-L-aspartate -> NADP + Phosphate + L-Aspartate4-semialdehyde  (cytosol)
   Genes: 47715_._165_._peg_._32 or 47715_._165_._peg_._32

3. L-Homoserine:NAD+ oxidoreductase (rxn01301_c), EC 1.1.1.3
   NAD + L-Homoserine <-> NADH + H+ + L-Aspartate4-semialdehyde  (cytosol)
   Genes: 47715_._165_._peg_._1342 or 47715_._165_._peg_._1342

4. L-Homoserine:NADP+ oxidoreductase (rxn01302_c), EC 1.1.1.3
   NADP + L-Homoserine <-> NADPH + H+ + L-Aspartate4-semialdehyde  (cytosol)
   Genes: 47715_._165_._peg_._1342 or 47715_._165_._peg_._1342

5. ATP:(R)-glycerate 3-phosphotransferase (rxn01102_c), EC 2.7.1.31
   ATP + Glycerate <-> ADP + H+ + 3-Phosphoglycerate  (cytosol)
   Genes: 47715_._165_._peg_._559

6. 3-Phospho-D-glycerate:NAD+ 2-oxidoreductase (rxn01101_c), EC 1.1.1.95
   NAD + 3-Phosphoglycerate <-> NADH + H+ + 3-Phosphonooxypyruvate  (cytosol)
   Genes: 47715_._165_._peg_._1933

7. D-Glycerate:NADP+ 2-oxidoreductase (rxn01013_c), EC 1.1.1.79, 1.1.1.81
   NADP + Glycerate <-> NADPH + H+ + Hydroxypyruvate  (cytosol)
   Genes: 47715_._165_._peg_._948 or 47715_._165_._peg_._948

8. D-Glycerate:NAD+ 2-oxidoreductase (rxn01011_c), EC 1.1.1.26, 1.1.1.29, 1.1.1.81
   NAD + Glycerate <-> NADH + H+ + Hydroxypyruvate  (cytosol)
   Genes: 47715_._165_._peg_._948 or 47715_._165_._peg_._948 or 47715_._165_._peg_._948

9. ATP:L-homoserine O-phosphotransferase (rxn01300_c), EC 2.7.1.39
   ATP + L-Homoserine <-> ADP + H+ + O-Phospho-L-homoserine  (cytosol)
   Genes: 47715_._165_._peg_._1340

10. O-phospho-L-homoserine phosphate-lyase (adding water;L-threonine-forming) (rxn01069_c), EC 4.2.3.1, 4.2.99.2
   H2O + O-Phospho-L-homoserine -> Phosphate + L-Threonine  (cytosol)
   Genes: 47715_._165_._peg_._1341

11. rxn12191 (rxn12191_c), EC 1.1.1.-, 1.1.1.1
   NADP + Choline <-> NADPH + H+ + Betaine aldehyde  (cytosol)
   Genes: 47715_._165_._peg_._2496 or 47715_._165_._peg_._775

12. choline dehydrogenase (rxn10770_c), EC 1.1.1.1
   NAD + Choline <-> NADH + H+ + Betaine aldehyde  (cytosol)
   Genes: 47715_._165_._peg_._2496 or 47715_._165_._peg_._775

13. L-cystathionine cysteine-lyase (deaminating; 2-oxobutanoate-forming) (rxn00742_c), EC 4.4.1.1
   H2O + Cystathionine -> NH3 + L-Cysteine + 2-Oxobutyrate  (cytosol)
   Genes: 47715_._165_._peg_._1421

14. S-Adenosyl-L-methionine:glycine N-methyltransferase (rxn00270_c), EC 2.1.1.156, 2.1.1.162, 2.1.1.20
   S-Adenosyl-homocysteine + H+ + Sarcosine -> S-Adenosyl-L-methionine + Glycine  (cytosol)

15. 5,10-Methylenetetrahydrofolate:glycine hydroxymethyltransferase (rxn00692_c), EC 2.1.2.1
   H2O + Glycine + 5-10-Methylenetetrahydrofolate <-> L-Serine + Tetrahydrofolate  (cytosol)
   Genes: 47715_._165_._peg_._1741

16. L-serine ammonia-lyase (rxn00165_c), EC 4.2.1.13, 4.3.1.17, 4.3.1.19
   L-Serine -> NH3 + Pyruvate  (cytosol)
   Genes: 47715_._165_._peg_._1511 and 47715_._165_._peg_._1512

17. L-serine hydro-lyase [adding 1-C-(indol-3-yl)glycerol 3-phosphate; L-tryptophan and glyceraldehyde-3-phosphate-forming] (rxn01964_c), EC 4.2.1.20
   L-Serine + Indoleglycerol phosphate -> H2O + L-Tryptophan + Glyceraldehyde3-phosphate  (cytosol)
   Genes: 47715_._165_._peg_._52 and 47715_._165_._peg_._53

18. S-aminomethyldihydrolipoylprotein:(6S)-tetrahydrofolate aminomethyltransferase (ammonia-forming) (rxn06600_c), EC 2.1.2.10
   Tetrahydrofolate + S-Aminomethyldihydrolipoylprotein -> NH3 + 5-10-Methylenetetrahydrofolate + Dihydrolipolprotein  (cytosol)
   Genes: 47715_._165_._peg_._1536 or 47715_._165_._peg_._2618

19. dihydrolipoylprotein:NAD+ oxidoreductase (rxn06493_c), EC 1.8.1.4
   NAD + Dihydrolipolprotein <-> NADH + H+ + Lipoylprotein  (cytosol)
   Genes: 47715_._165_._peg_._1536 or 47715_._165_._peg_._1536

20. L-Arginine:glycine amidinotransferase (rxn00404_c), EC 2.1.4.1
   Glycine + L-Arginine <-> Ornithine + Glycocyamine  (cytosol)
   Genes: 47715_._165_._peg_._1663 or 47715_._165_._peg_._2172 or 47715_._165_._peg_._2776